Pyruvate metabolism in an organism or community that the file does not name
Subsystem of bin_19 (msysbio/microbetag), a genome-scale metabolic model of an organism or community that the file does not name. It holds 5 reactions and 6 genes.
The model file names no subsystems; reactions are grouped by the subsystem or pathway that their identifiers have in BiGG, VMH, KEGG or MetaCyc, so a group may be only a fragment of its pathway.

reaction | equation | compartment | EC | gene rule | PMID
phosphate:oxaloacetate carboxy-lyase (adding phosphate;phosphoenolpyruvate-forming) | Phosphate + Oxaloacetate + H+ ⇌ H2O + CO2 + Phosphoenolpyruvate | cytosol | 4.1.1.31 | bin_19.peg.915 | -
Acetyl phosphate phosphohydrolase | H2O + Acetylphosphate → Phosphate + Acetate + H+ | cytosol | 3.6.1.7 | bin_19.peg.3543 or bin_19.peg.3771 | -
(R)-S-Lactoylglutathione hydrolase | (R)-S-Lactoylglutathione + H2O → GSH + H+ + D-Lactate | cytosol | 3.1.2.6 | bin_19.peg.3224 | -
(R)-Lactate:NAD+ oxidoreductase | NAD + D-Lactate ⇌ NADH + Pyruvate + H+ | cytosol | 1.1.1.28 | bin_19.peg.2261 | -
ATP:pyruvate,phosphate phosphotransferase | ATP + Phosphate + Pyruvate → PPi + AMP + Phosphoenolpyruvate + 2 H+ | cytosol | 2.7.9.1 | bin_19.peg.2021 | -